bin_19_unicycler (gzampieri/coco_paper): Transport, extracellular
Organism: an organism or community that the file does not name
25 reactions and 8 genes.
The model file names no subsystems; reactions are grouped by the subsystem or pathway that their identifiers have in BiGG, VMH, KEGG or MetaCyc, so a group may be only a fragment of its pathway.

1. 4 aminobutyrate reversible transport in via proton symport
   4-Aminobutanoate [extracellular space] + H+ [extracellular space] <-> 4-Aminobutanoate [cytosol] + H+ [cytosol]

2. Acetaldehyde reversible transport
   Acetaldehyde [extracellular space] <-> Acetaldehyde [cytosol]
   Genes: none (spontaneous)

3. Benzoate transport (diffusion)
   Benzoate [extracellular space] <-> Benzoate [cytosol]
   Genes: none (spontaneous)

4. CO2 transporter via diffusion
   CO2 [extracellular space] <-> CO2 [cytosol]
   Genes: none (spontaneous)

5. Deoxyadenosine transport in via proton symport
   Deoxyadenosine [extracellular space] + H+ [extracellular space] -> Deoxyadenosine [cytosol] + H+ [cytosol]
   Genes: bin_19_unicycler__12_42

6. Deoxycytidine transport in via proton symport
   Deoxycytidine [extracellular space] + H+ [extracellular space] -> Deoxycytidine [cytosol] + H+ [cytosol]
   Genes: bin_19_unicycler__12_42

7. Deoxyguanosine transport in via proton symport
   Deoxyguanosine [extracellular space] + H+ [extracellular space] -> Deoxyguanosine [cytosol] + H+ [cytosol]
   Genes: bin_19_unicycler__12_42

8. Deoxyinosine transport in via proton symport
   Deoxyinosine [extracellular space] + H+ [extracellular space] -> Deoxyinosine [cytosol] + H+ [cytosol]
   Genes: bin_19_unicycler__12_42

9. Deoxyuridine transport in via proton symport
   Deoxyuridine [extracellular space] + H+ [extracellular space] -> Deoxyuridine [cytosol] + H+ [cytosol]
   Genes: bin_19_unicycler__12_42

10. D-glucose transport in via proton symport
   D-Glucose [extracellular space] + H+ [extracellular space] -> D-Glucose [cytosol] + H+ [cytosol]
   Genes: bin_19_unicycler__24_11

11. Glycolate transport via proton symport, reversible
   Glycolate [extracellular space] + H+ [extracellular space] <-> Glycolate [cytosol] + H+ [cytosol]

12. Guanosine transport in via proton symport
   Guanosine [extracellular space] + H+ [extracellular space] -> Guanosine [cytosol] + H+ [cytosol]
   Genes: bin_19_unicycler__12_42

13. H2O transport via diffusion
   H2O [extracellular space] <-> H2O [cytosol]
   Genes: none (spontaneous)

14. H2St
   Hydrogen sulfide [extracellular space] <-> Hydrogen sulfide [cytosol]
   Genes: none (spontaneous)

15. Potassium reversible transport  via proton symport
   H+ [extracellular space] + Potassium [extracellular space] -> H+ [cytosol] + Potassium [cytosol]
   Genes: bin_19_unicycler__19_30 or bin_19_unicycler__19_31

16. Mannose-6-phosphate transport via phosphate antiport
   2 Phosphate [cytosol] + D-Mannose 6-phosphate [extracellular space] -> D-Mannose 6-phosphate [cytosol] + 2 Phosphate [extracellular space]

17. Sodium proton antiporter  HNA is 11
   Sodium [cytosol] + H+ [extracellular space] -> H+ [cytosol] + Sodium [extracellular space]
   Genes: bin_19_unicycler__25_7

18. Ammonia reversible transport
   Ammonium [extracellular space] <-> Ammonium [cytosol]
   Genes: none (spontaneous)

19. NO transport (diffusion)
   Nitric oxide [extracellular space] <-> Nitric oxide [cytosol]

20. O2 transport  diffusion
   O2 [extracellular space] <-> O2 [cytosol]
   Genes: none (spontaneous)

21. Na+/Proline-L symporter
   Sodium [extracellular space] + L-Proline [extracellular space] -> Sodium [cytosol] + L-Proline [cytosol]
   Genes: bin_19_unicycler__11_30 or bin_19_unicycler__5_27

22. Spermidine transport out via proton antiport
   Spermidine [cytosol] + H+ [extracellular space] -> H+ [cytosol] + Spermidine [extracellular space]
   Genes: bin_19_unicycler__49_4

23. Thiamine transport in via proton symport
   H+ [extracellular space] + Thiamin [extracellular space] -> H+ [cytosol] + Thiamin [cytosol]

24. Uridine transport in via proton symport
   H+ [extracellular space] + Uridine [extracellular space] -> H+ [cytosol] + Uridine [cytosol]
   Genes: bin_19_unicycler__12_42

25. Xanthosine transport in via proton symport
   H+ [extracellular space] + Xanthosine [extracellular space] <-> H+ [cytosol] + Xanthosine [cytosol]
   Genes: bin_19_unicycler__12_42